Lactobacillus_reuteri_MM2_3_ (opencobra/cobratoolbox): Ubiquinone and other terpenoid-quinone biosynthesis
Organism: Limosilactobacillus reuteri MM2-3
7 reactions and 5 genes.

- 2-Demethylmenaquinone 8 + S-Adenosyl-L-methionine ⇌ H+ + S-Adenosyl-L-homocysteine + Menaquinone 8 in the cytosol. S-adenosylmethione:2-demthylmenaquinone methyltransferase (menaquinone 8), encoded by 585517.3.peg.1503.
- S-Adenosyl-L-methionine + Demethylphylloquinone ⇌ H+ + S-Adenosyl-L-homocysteine + phylloquinone in the cytosol. 2-heptaprenyl-1,4-naphthoquinone methyltransferase (EC 2.1.1.163), encoded by 585517.3.peg.1503 or 585517.3.peg.1503.
- H+ + NADPH + O2 + 2-Octaprenylphenol → H2O + NADP+ + 2-Octaprenyl-6-hydroxyphenol in the cytosol. R04987, encoded by 585517.3.peg.863.
- CoA + ATP + o-Succinylbenzoate → AMP + Diphosphate + O-Succinylbenzoyl-CoA in the cytosol. o-succinylbenzoate-CoA ligase (EC 6.2.1.26), encoded by 585517.3.peg.801.
- O-Succinylbenzoyl-CoA → CoA + 1,4-Dihydroxy-2-naphthoate in the cytosol. naphthoate synthase (EC 4.1.3.36), encoded by 585517.3.peg.800.
- 1,4-Dihydroxy-2-naphthoate + Phytyl diphosphate ⇌ H+ + CO2 + Diphosphate + Demethylphylloquinone in the cytosol. 1,4-dihydroxy-2-naphthoate octaprenyltransferase (EC 2.5.1.74), encoded by 585517.3.peg.1506.
- H+ + 1,4-Dihydroxy-2-naphthoate + all-trans-Octaprenyl diphosphate → CO2 + Diphosphate + 2-Demethylmenaquinol 8 in the cytosol. 1,4-dihydroxy-2-naphthoate octaprenyltransferase (EC 2.5.1.74), encoded by 585517.3.peg.1506.